PRPP Biosynthesis (SMP0429185)

Organism: Afipia birgiae 34632
Category: Metabolite Pathway / Metabolic
Propagated by homology from SMP0000926

Summary:
The biosynthesis of phosphoribosyl pyrophosphate begins as a product of the pentose phosphate and D-ribose 5-phosphate interaction. When catalyzed with a phosphopentomutase, the product is a ribose 1-phosphate. Ribose 1-phosphate can interact spontaneously with ATP resulting in a release of hydrogen ion, ADP and a ribose 1,5-biphosphate. Ribose 1,5-biphosphate is then phosphorylated through a ribose 1,5-bisphosphokinase resulting in the release of ADP and phosphoribosyl pyrophosphate. Phosphoribosyl pyrophosphate will then participate in the purine nucleotides de novo biosynthesis pathway. Alternatively pentose phosphate and D-ribose 5-phosphate's interaction can be phosphorylated through an ATP driven ribose-phosphate diphosphokinase resulting in a release of a hydrogen ion, an AMP and a phosphoribosyl pyrophosphate which will again participate in the purine nucleotides de novo biosynthesis pathway.